Path2Models BMID000000140795: Phenylpropanoid biosynthesis
Organism: Pseudomonas mendocina (strain ymp)
6 reactions and 4 genes.
The model assigns no subsystems; reactions are grouped by the KEGG pathway of their KEGG reaction, so a group may be only a fragment of its pathway. Arrows are two-way because the pipeline did not curate directions.

1. S-Adenosyl-L-methionine:caffeoyl-CoA 3-O-methyltransferase (MNXR7659_i), EC 2.1.1.104
   H(+) + S-adenosyl-L-homocysteine + feruloyl-CoA <-> S-adenosyl-L-methionine + caffeoyl-CoA  (intracellular)
   Genes: Pmen_1748 or MetaCyc_GHR6_1772_MONOMER

2. S-adenosyl-L-methionine:caffeoyl-CoA 3-O-methyltransferase (MNXR58901_i), EC 2.1.1.104
   H(+) + S-adenosyl-L-homocysteine + sinapoyl-CoA(4-) <-> S-adenosyl-L-methionine + 5-hydroxy-feruloyl-CoA  (intracellular)
   Genes: Pmen_1748

3. Donor:hydrogen-peroxide oxidoreductase (MNXR15520_i), EC 1.11.1.21, 1.11.1.7
   4-hydroxycinnamyl alcohol <-> p-hydroxyphenyl lignin  (intracellular)
   Genes: Pmen_3881

4. Donor:hydrogen-peroxide oxidoreductase (MNXR15083_i), EC 1.11.1.21, 1.11.1.7
   coniferol <-> guaiacyl lignin  (intracellular)
   Genes: Pmen_3881

5. Donor:hydrogen-peroxide oxidoreductase (MNXR35951_i), EC 1.11.1.21, 1.11.1.7
   sinapyl alcohol <-> syringal lignin  (intracellular)
   Genes: Pmen_3881

6. beta-D-Glucosyl-2-coumarinate glucohydrolase (MNXR942_i), EC 3.2.1.21
   H2O + cis-beta-D-glucosyl-2-hydroxycinnamate <-> cis-2-coumarate + D-glucopyranose  (intracellular)
   Genes: Pmen_3237

Genes: Pmen_1748, MetaCyc_GHR6_1772_MONOMER, Pmen_3881, Pmen_3237